Model Exported from COBRA Toolbox (emilpaulitz/PCM): PRPP synthesis
Organism: an organism or community that the file does not name
4 reactions and 4 genes.

1. R5P diphosphokinase (R5PDPK_h_EXP_1), EC 2.7.6.1
   Adenosine 5-triphosphate + D-Ribose 5-phosphate + 0.0332708 prot_G00387 -> Adenosine 5-monophosphate + H+, proton + 5-Phosphoribosyl 1-pyrophosphate  (chloroplast)
   Genes: ATJea_1G19590

2. R5P diphosphokinase (R5PDPK_h_EXP_2), EC 2.7.6.1
   Adenosine 5-triphosphate + D-Ribose 5-phosphate + 0.0322428 prot_G00202 -> Adenosine 5-monophosphate + H+, proton + 5-Phosphoribosyl 1-pyrophosphate  (chloroplast)
   Genes: ATJea_1G38890

3. R5P diphosphokinase (R5PDPK_h_EXP_3), EC 2.7.6.1
   Adenosine 5-triphosphate + D-Ribose 5-phosphate + 0.0325179 prot_G00509 -> Adenosine 5-monophosphate + H+, proton + 5-Phosphoribosyl 1-pyrophosphate  (chloroplast)
   Genes: ATJea_2G34440

4. R5P diphosphokinase (R5PDPK_h_EXP_4), EC 2.7.6.1
   Adenosine 5-triphosphate + D-Ribose 5-phosphate + 0.0317078 prot_G00657 -> Adenosine 5-monophosphate + H+, proton + 5-Phosphoribosyl 1-pyrophosphate  (chloroplast)
   Genes: ATJea_2G43540

Genes: ATJea_1G19590, ATJea_1G38890, ATJea_2G34440, ATJea_2G43540